# Arginine and proline metabolism - Caldicellulosiruptor acetigenus I77R1B
KEGG pathway cki00330
Organism: Caldicellulosiruptor acetigenus I77R1B (Prokaryotes > Bacteria > other Bacillota > Caldicellulosiruptor)
Genes are placed on KEGG's reference pathway by orthology. The organism may not use every step.
Class: Metabolism > Amino acid metabolism

Polyamine biosynthesis, arginine => agmatine => putrescine => spermidine (module M00133, complete in this genome):
(1) L-Arginine => Agmatine. L-Arginine <=> Agmatine + CO2 (R00566, EC 4.1.1.19). Catalysed by arginine decarboxylase: Calkr_0515.
(2) Agmatine => Putrescine. Agmatine + H2O <=> Putrescine + Urea (R01157, EC 3.5.3.11). Catalysed by agmatinase: Calkr_1300.
(3) New starting compound: S-Adenosyl-L-methionine => S-Adenosylmethioninamine. S-Adenosyl-L-methionine + H+ <=> S-Adenosylmethioninamine + CO2 (R00178, EC 4.1.1.50). Catalysed by S-adenosylmethionine decarboxylase: Calkr_0460.
(4) S-Adenosylmethioninamine + Putrescine => Spermidine. S-Adenosylmethioninamine + Putrescine <=> 5'-Methylthioadenosine + Spermidine (R01920, EC 2.5.1.16). Catalysed by spermidine synthase: Calkr_1299.

Proline biosynthesis, glutamate => proline (module M00015, complete in this genome):
(1) L-Glutamate => L-Glutamyl 5-phosphate. ATP + L-Glutamate <=> ADP + L-Glutamyl 5-phosphate (R00239, EC 2.7.2.11). Catalysed by glutamate 5-kinase: Calkr_1657.
(2) L-Glutamyl 5-phosphate => L-Glutamate 5-semialdehyde. L-Glutamate 5-semialdehyde + Orthophosphate + NADP+ <=> L-Glutamyl 5-phosphate + NADPH + H+ (R03313, EC 1.2.1.41). Catalysed by glutamate-5-semialdehyde dehydrogenase: Calkr_1656.
(3) L-Glutamate 5-semialdehyde <=> (S)-1-Pyrroline-5-carboxylate. L-Glutamate 5-semialdehyde <=> (S)-1-Pyrroline-5-carboxylate + H2O (R03314). Non-enzymatic.
(4) (S)-1-Pyrroline-5-carboxylate <=> L-Proline. L-Proline + NADP+ <=> (S)-1-Pyrroline-5-carboxylate + NADPH + H+ (R01251, EC 1.5.1.2). Catalysed by pyrroline-5-carboxylate reductase: Calkr_1326.

Further reactions:
  (S)-1-Pyrroline-5-carboxylate <=> L-Proline. L-Proline + NAD+ <=> (S)-1-Pyrroline-5-carboxylate + NADH + H+ (R01248, EC 1.5.1.2). Catalysed by pyrroline-5-carboxylate reductase: Calkr_1326.
  L-1-Pyrroline-3-hydroxy-5-carboxylate => Hydroxyproline. Hydroxyproline + NAD+ <=> L-1-Pyrroline-3-hydroxy-5-carboxylate + NADH + H+ (R03291, EC 1.5.1.2). Catalysed by pyrroline-5-carboxylate reductase: Calkr_1326.
  L-1-Pyrroline-3-hydroxy-5-carboxylate => Hydroxyproline. Hydroxyproline + NADP+ <=> L-1-Pyrroline-3-hydroxy-5-carboxylate + NADPH + H+ (R03293, EC 1.5.1.2). Catalysed by pyrroline-5-carboxylate reductase: Calkr_1326.
  L-erythro-4-Hydroxyglutamate => (4R)-4-Hydroxy-2-oxoglutarate. L-erythro-4-Hydroxyglutamate + 2-Oxoglutarate <=> (4R)-4-Hydroxy-2-oxoglutarate + L-Glutamate (R05052, EC 2.6.1.1). Catalysed by aspartate aminotransferase: Calkr_1109.

Modules complete in this genome:
  Polyamine biosynthesis, arginine => agmatine => putrescine => spermidine (M00133)
  Proline biosynthesis, glutamate => proline (M00015)
